MetaCyc:Inorganic Nitrogen Assimilation in an organism or community that the file does not name
Subsystem of Model Exported from COBRA Toolbox (emilpaulitz/PCM), a genome-scale metabolic model of an organism or community that the file does not name. It holds 3 reactions and 4 genes.

- alpha-Ketoglutarate, 2-Oxoglutarate + Glutamine + 2 H+, proton + 2 Reduced ferredoxin => 2 Glutamate + 2 Oxidized ferredoxin in the chloroplast. L-glutamate:ferredoxin oxidoreductase (transaminating) (EC 1.4.7.1), encoded by ATTsu_0_2G40330 or ATTsu_0_5G13070 or ATTsu_0_5G52420.
- Adenosine 5-triphosphate + Ammonia + Glutamate => Adenosine 5-diphosphate + Orthophosphate + Glutamine + H+, proton in the chloroplast. Gln synthetase (EC 6.3.1.2), encoded by ATTsu_0_5G36030.
- NADH + alpha-Ketoglutarate, 2-Oxoglutarate + Glutamine + H+, proton => NAD+ + 2 Glutamate in the chloroplast. L-glutamate:NAD+ oxidoreductase (transaminating) (EC 1.4.1.14), encoded by ATTsu_0_5G52420.